34062.31 (emmamglass/PATHGENN): Lysine degradation
Organism: Faucicola osloensis
4 reactions and 4 genes.
The model file names no subsystems; reactions are grouped by the subsystem or pathway that their identifiers have in BiGG, VMH, KEGG or MetaCyc, so a group may be only a fragment of its pathway.
The model names genes by KEGG entries, such as mos:AXE82_10620. These are probably homologs, not this organism's own genes.

1. glutarate-semialdehyde:NAD+ oxidoreductase (rxn01729_c), EC 1.2.1.20
   5-Oxopentanoate + H2O + NAD <=> Glutarate + NADH + 2 H+  (cytosol)
   Genes: mos:AXE82_10620

2. L-lysine 6-monooxygenase (NADPH) (rxn17089_c), EC 1.14.13.59
   NADPH + O2 + L-Lysine => H2O + NADP + N6-Hydroxy-L-lysine  (cytosol)
   Genes: pali:A3K91_1223

3. Acetyl-CoA:N6-hydroxy-L-lysine 6-acetyltransferase (rxn02266_c), EC 2.3.1.102
   N6-Hydroxy-L-lysine + Acetyl-CoA => N6-Acetyl-N6-hydroxylysine + CoA  (cytosol)
   Genes: acum:C9E88_011230

4. L-Lysine 2,3-aminomutase (rxn00321_c), EC 5.4.3.2
   L-Lysine <=> L-beta-Lysine  (cytosol)
   Genes: tgr:Tgr7_1231

Genes: mos:AXE82_10620, acum:C9E88_011230, pali:A3K91_1223, tgr:Tgr7_1231